Pathway: Metabolic pathways - Maribellus comscasis (part 5 of 7)
KEGG pathway mcos01100
Organism: Maribellus comscasis (Prokaryotes > Bacteria > Bacteroidota > Maribellus)
Projected from a reference pathway through KEGG orthologs, so not all of it need apply to this organism.

Further reactions:
* UDP-glucuronate <=> UDP-D-xylose. UDP-glucuronate <=> UDP-D-xylose + CO2 (R01384, EC 4.1.1.35). Catalysed by UDP-glucuronate decarboxylase: GM418_19020.
* D-Glucuronate <=> D-Glucuronate 1-phosphate. ATP + D-Glucuronate <=> ADP + D-Glucuronate 1-phosphate (R01476, EC 2.7.1.43). Catalysed by glucuronokinase: GM418_21700.
* Hexadecanoic acid <=> Palmitoyl-CoA. ATP + Hexadecanoic acid + CoA <=> AMP + Palmitoyl-CoA + Diphosphate (R01280, EC 6.2.1.3). Catalysed by long-chain-fatty-acid---CoA ligase: GM418_03485, GM418_05590, GM418_08125, GM418_13065, GM418_21705.
* Ubiquinone + NADH + H+ => Ubiquinol + NAD+. Ubiquinone + NADH + H+ + 4 H+ <=> Ubiquinol + NAD+ + 4 H+ (R11945, EC 7.1.1.2). Catalysed by NADH-quinone oxidoreductase subunit E: nuoE (GM418_20645); NADH-quinone oxidoreductase subunit F: GM418_05020.
* D-Ribose 5-phosphate <=> 5-Phospho-alpha-D-ribose 1-diphosphate. ATP + D-Ribose 5-phosphate <=> AMP + 5-Phospho-alpha-D-ribose 1-diphosphate (R01049, EC 2.7.6.1). Catalysed by ribose-phosphate pyrophosphokinase: prs (GM418_01345).
* Plastoquinol + Oxidized plastocyanin => Plastoquinone + Reduced plastocyanin. Plastoquinol + 2 Oxidized plastocyanin + 2 H+ <=> Plastoquinone + 2 Reduced plastocyanin + 4 H+ (R03817, EC 7.1.1.6). Catalysed by cytochrome b6-f complex iron-sulfur subunit: GM418_00395, GM418_06255.
* 2-Oxoadipate <=> Glutaryl-CoA. 2-Oxoadipate + CoA + NAD+ <=> Glutaryl-CoA + CO2 + NADH + H+ (R01933, EC 1.2.1.-). Catalysed by dihydrolipoyl dehydrogenase: lpdA; 2-oxoglutarate dehydrogenase E2 component (dihydrolipoamide succinyltransferase): odhB, GM418_26600.
* Malonyl-[acyl-carrier protein] + Hexadecanoyl-[acp] <=> 3-Oxostearoyl-[acp]. Hexadecanoyl-[acp] + Malonyl-[acyl-carrier protein] <=> 3-Oxostearoyl-[acp] + Acyl-carrier protein + CO2 (R07762, EC 2.3.1.179). Catalysed by 3-oxoacyl-[acyl-carrier-protein] synthase II: fabF.
* 3-Oxostearoyl-[acp] <=> (3R)-3-Hydroxyoctadecanoyl-[acyl-carrier protein]. 3-Oxostearoyl-[acp] + NADPH + H+ <=> (3R)-3-Hydroxyoctadecanoyl-[acyl-carrier protein] + NADP+ (R07763, EC 1.1.1.100). Catalysed by 3-oxoacyl-[acyl-carrier protein] reductase: GM418_14920, GM418_15315, GM418_25890, GM418_27410, fabG.
* (2E)-Octadecenoyl-[acp] <=> Octadecanoyl-[acyl-carrier protein]. (2E)-Octadecenoyl-[acp] + NADH + H+ <=> Octadecanoyl-[acyl-carrier protein] + NAD+ (R07765, EC 1.3.1.9). Catalysed by enoyl-[acyl-carrier protein] reductase I: GM418_27970; enoyl-[acyl-carrier protein] reductase II: GM418_18340.
* Octanoic acid <=> [Lipoyl-carrier protein E2]-N6-octanoyl-L-lysine. ATP + Octanoic acid + Lipoyl-carrier protein E2 <=> [Lipoyl-carrier protein E2]-N6-octanoyl-L-lysine + AMP + Diphosphate (R12429, EC 6.3.1.20). Catalysed by lipoate---protein ligase: GM418_11625, GM418_27565.
* Retinol <=> Retinal. Retinol + NAD+ <=> Retinal + NADH + H+ (R02124, EC 1.1.1.1). Catalysed by alcohol dehydrogenase: GM418_26530; alcohol dehydrogenase, propanol-preferring: GM418_28170.
* CoA <=> Acyl-carrier protein. CoA + Apo-[acyl-carrier protein] <=> Adenosine 3',5'-bisphosphate + Acyl-carrier protein (R01625, EC 2.7.8.-). Catalysed by 4'-phosphopantetheinyl transferase: GM418_01805.
* Acyl-carrier protein <=> Pantetheine 4'-phosphate. Acyl-carrier protein + H2O <=> Pantetheine 4'-phosphate + Apo-[acyl-carrier protein] (R01623, EC 3.1.4.14). Catalysed by acyl carrier protein phosphodiesterase: GM418_15895.
* 2,5-Dichloro-4-oxohex-2-enedioate <=> 2,5-Dichloro-carboxymethylenebut-2-en-4-olide. 2,5-Dichloro-carboxymethylenebut-2-en-4-olide + H2O <=> 2,5-Dichloro-4-oxohex-2-enedioate (R06835, EC 3.1.1.45). Catalysed by carboxymethylenebutenolidase: GM418_10065.
* Fumarate <=> L-Aspartate. L-Aspartate <=> Fumarate + Ammonia (R00490, EC 4.3.1.1). Catalysed by aspartate ammonia-lyase: GM418_22495.
* L-Glutamate <=> L-Glutamine. L-Glutamine + H2O <=> L-Glutamate + Ammonia (R00256, EC 6.3.5.5). Catalysed by carbamoyl-phosphate synthase large subunit: GM418_12150, carB; carbamoyl-phosphate synthase small subunit: carA.
* 2-Oxoglutaramate <=> 2-Oxoglutarate. 2-Oxoglutaramate + H2O <=> 2-Oxoglutarate + Ammonia (R00269, EC 3.5.1.3). Catalysed by omega-amidase: GM418_26535.
* L-Glutamate <=> D-Glutamate (R00260, EC 5.1.1.3). Catalysed by glutamate racemase: murI (GM418_18025).
* 2-Oxoglutarate <=> L-Glutamate. 2 L-Glutamate + NADP+ <=> L-Glutamine + 2-Oxoglutarate + NADPH + H+ (R00114, EC 1.4.1.13). Catalysed by glutamate synthase (NADPH) large chain: gltB; glutamate synthase (NADPH) small chain: gltD, gltA.
* L-Glutamate <=> (S)-1-Pyrroline-5-carboxylate. (S)-1-Pyrroline-5-carboxylate + NAD+ + 2 H2O <=> L-Glutamate + NADH + H+ (R00707, EC 1.2.1.88). Catalysed by 1-pyrroline-5-carboxylate dehydrogenase: pruA.
* (4R)-4-Hydroxy-2-oxoglutarate <=> L-erythro-4-Hydroxyglutamate. L-erythro-4-Hydroxyglutamate + 2-Oxoglutarate <=> (4R)-4-Hydroxy-2-oxoglutarate + L-Glutamate (R05052, EC 2.6.1.1). Catalysed by aspartate aminotransferase: GM418_09520, GM418_11230.
* L-erythro-4-Hydroxyglutamate <=> L-1-Pyrroline-3-hydroxy-5-carboxylate. L-1-Pyrroline-3-hydroxy-5-carboxylate + NAD+ + 2 H2O <=> L-erythro-4-Hydroxyglutamate + NADH + H+ (R04444, EC 1.2.1.88). Catalysed by 1-pyrroline-5-carboxylate dehydrogenase: pruA.
* L-erythro-4-Hydroxyglutamate <=> L-1-Pyrroline-3-hydroxy-5-carboxylate. L-1-Pyrroline-3-hydroxy-5-carboxylate + NADP+ + 2 H2O <=> L-erythro-4-Hydroxyglutamate + NADPH + H+ (R04445, EC 1.2.1.88). Catalysed by 1-pyrroline-5-carboxylate dehydrogenase: pruA.
* L-erythro-4-Hydroxyglutamate <=> L-4-Hydroxyglutamate semialdehyde. L-erythro-4-Hydroxyglutamate + NADH + H+ <=> L-4-Hydroxyglutamate semialdehyde + NAD+ + H2O (R05051, EC 1.2.1.88). Catalysed by 1-pyrroline-5-carboxylate dehydrogenase: pruA.
* (4R)-4-Hydroxy-2-oxoglutarate <=> L-erythro-4-Hydroxyglutamate. D-Aspartate + (4R)-4-Hydroxy-2-oxoglutarate <=> Oxaloacetate + L-erythro-4-Hydroxyglutamate (R05053, EC 2.6.1.21). Catalysed by D-alanine transaminase: dat (GM418_30855).
* Hydroxypyruvate <=> 2-Hydroxy-3-oxopropanoate (R01394, EC 5.3.1.22). Catalysed by hydroxypyruvate isomerase: GM418_08740.
* Glycine <=> L-2-Amino-3-oxobutanoic acid. Acetyl-CoA + Glycine <=> CoA + L-2-Amino-3-oxobutanoic acid (R00371, EC 2.3.1.29). Catalysed by glycine C-acetyltransferase: kbl (GM418_13355), GM418_27325.
* Glycine <=> L-Threonine. L-Threonine <=> Glycine + Acetaldehyde (R00751, EC 4.1.2.48). Catalysed by threonine aldolase: GM418_17720.
* L-Threonine <=> L-2-Amino-3-oxobutanoic acid. L-Threonine + NAD+ <=> L-2-Amino-3-oxobutanoic acid + NADH + H+ (R01465, EC 1.1.1.103). Catalysed by threonine 3-dehydrogenase: GM418_11415.
* Ammonia <=> Hydroxylamine. Ammonia + NAD+ + H2O <=> Hydroxylamine + NADH + H+ (R00143, EC 1.7.99.1). Catalysed by hydroxylamine reductase: hcp (GM418_09785).
* Ammonia <=> Carbamoyl phosphate. ATP + Ammonia + HCO3- <=> ADP + Carbamoyl phosphate + H2O (R00150, EC 2.7.2.2). Catalysed by carbamate kinase: arcC (GM418_21800).
* L-Aspartate <=> D-Aspartate (R00491, EC 5.1.1.13). Catalysed by aspartate racemase: GM418_04305.
* Acetate <=> Acetyl-CoA. ATP + Acetate + CoA <=> ADP + Acetyl-CoA + Orthophosphate (R00229, EC 6.2.1.13). Catalysed by acetate---CoA ligase (ADP-forming): GM418_28415.
* Acetate <=> Acetyl adenylate. ATP + Acetate <=> Diphosphate + Acetyl adenylate (R00316, EC 6.2.1.1). Catalysed by acetyl-CoA synthetase: acs, GM418_24625.
* Acetyl adenylate <=> Acetyl-CoA. Acetyl adenylate + CoA <=> AMP + Acetyl-CoA (R00236, EC 6.2.1.1). Catalysed by acetyl-CoA synthetase: acs, GM418_24625.
* Acetaldehyde <=> Acetate. Acetaldehyde + NAD+ + H2O <=> Acetate + NADH + H+ (R00710, EC 1.2.1.3). Catalysed by aldehyde dehydrogenase (NAD+): GM418_12005.
* alpha-D-Ribose 1,2-cyclic phosphate 5-phosphate <=> D-Ribose 1,5-bisphosphate. alpha-D-Ribose 1,2-cyclic phosphate 5-phosphate + H2O <=> D-Ribose 1,5-bisphosphate (R10205, EC 3.1.4.55). Catalysed by phosphoribosyl 1,2-cyclic phosphate phosphodiesterase: GM418_30360.
* Acetyl phosphate <=> Acetate. Acetyl phosphate + H2O <=> Acetate + Orthophosphate (R00317, EC 3.6.1.7). Catalysed by acylphosphatase: GM418_16920.
* Pyruvate <=> L-Cysteine. L-Cysteine + H2O <=> Hydrogen sulfide + Pyruvate + Ammonia (R00782, EC 4.4.1.1, 4.4.1.13). Catalysed by cystathionine gamma-lyase: GM418_19915; cysteine-S-conjugate beta-lyase: GM418_12980.
* L-Cystine <=> Thiocysteine. L-Cystine + H2O <=> Pyruvate + Ammonia + Thiocysteine (R02408, EC 4.4.1.1, 4.4.1.13). Catalysed by cystathionine gamma-lyase: GM418_19915; cysteine-S-conjugate beta-lyase: GM418_12980.
* L-Cysteate <=> 3-Sulfopyruvate. L-Cysteate + 2-Oxoglutarate <=> 3-Sulfopyruvate + L-Glutamate (R02433, EC 2.6.1.1). Catalysed by aspartate aminotransferase: GM418_09520, GM418_11230.
* Pyruvate <=> D-Alanine. D-Alanine + 2-Oxoglutarate <=> Pyruvate + D-Glutamate (R01148, EC 2.6.1.21). Catalysed by D-alanine transaminase: dat.
* D-Alanine <=> D-Alanyl-D-alanine. ATP + 2 D-Alanine <=> ADP + Orthophosphate + D-Alanyl-D-alanine (R01150, EC 6.3.2.4). Catalysed by D-alanine-D-alanine ligase: GM418_25255.
* Pyruvate <=> D-Alanine. D-Amino acid + Pyruvate <=> 2-Oxo acid + D-Alanine (R01344, EC 2.6.1.21). Catalysed by D-alanine transaminase: dat.
* 3-Sulfinylpyruvate <=> 3-Sulfino-L-alanine. 3-Sulfino-L-alanine + 2-Oxoglutarate <=> 3-Sulfinylpyruvate + L-Glutamate (R02619, EC 2.6.1.1). Catalysed by aspartate aminotransferase: GM418_09520, GM418_11230.
* 3-Sulfino-L-alanine <=> L-Cysteine. L-Cysteine + Oxygen <=> 3-Sulfino-L-alanine (R00893, EC 1.13.11.20). Catalysed by cysteine dioxygenase: GM418_16390.
* Mercaptopyruvate <=> L-Cysteine. L-Cysteine + 2-Oxoglutarate <=> Mercaptopyruvate + Glutamate (R00896, EC 2.6.1.1). Catalysed by aspartate aminotransferase: GM418_09520, GM418_11230.
* Methylglyoxal <=> Hydroxyacetone. Methylglyoxal + NADPH + H+ <=> Hydroxyacetone + NADP+ (R02528, EC 1.1.1.-). Catalysed by NADP-dependent alcohol dehydrogenase: GM418_25115.
* Oxaloacetate <=> Phosphoenolpyruvate. Diphosphate + Oxaloacetate <=> Orthophosphate + Phosphoenolpyruvate + CO2 (R00346, EC 4.1.1.38). Catalysed by phosphoenolpyruvate carboxykinase (diphosphate): GM418_24260.
* Phosphoenolpyruvate <=> Pyruvate. Nucleoside triphosphate + Pyruvate <=> NDP + Phosphoenolpyruvate (R02320, EC 2.7.1.40). Catalysed by pyruvate kinase: GM418_10345, pyk.
* Oxaloacetate <=> L-Aspartate. L-Aspartate + H2O + Oxygen <=> Oxaloacetate + Ammonia + Hydrogen peroxide (R00357, EC 1.4.3.16). Catalysed by L-aspartate oxidase: nadB.
* Oxaloacetate <=> Pyruvate. Oxaloacetate + 2 Sodium cation <=> Pyruvate + CO2 + 2 Sodium cation (R12212, EC 7.2.4.2). Catalysed by oxaloacetate decarboxylase (Na+ extruding) subunit gamma: GM418_21770; carboxybiotin decarboxylase: GM418_21780, GM418_28165.
* L-Threonine O-3-phosphate <=> D-1-Aminopropan-2-ol O-phosphate. L-Threonine O-3-phosphate <=> D-1-Aminopropan-2-ol O-phosphate + CO2 (R06530, EC 4.1.1.81). Catalysed by threonine-phosphate decarboxylase: GM418_16640.
* Glyoxylate <=> Glycolate. Glycolate + NAD+ <=> Glyoxylate + NADH + H+ (R00717, EC 1.1.1.26, 1.1.1.29). Catalysed by glyoxylate reductase: GM418_30515; glycerate dehydrogenase: GM418_08455.
* 2-Oxoglutarate <=> Succinyl-CoA. 2-Oxoglutarate + CoA + NAD+ <=> Succinyl-CoA + CO2 + NADH + H+ (R08549, EC 1.2.1.105). Catalysed by dihydrolipoyl dehydrogenase: lpdA; 2-oxoglutarate dehydrogenase E2 component (dihydrolipoamide succinyltransferase): odhB, GM418_26600; multifunctional 2-oxoglutarate metabolism enzyme: GM418_00370.
* 5'-Methylthioadenosine <=> 5'-S-Methyl-5'-thioinosine. 5'-Methylthioadenosine + H2O <=> 5'-S-Methyl-5'-thioinosine + Ammonia (R09660, EC 3.5.4.31). Catalysed by 5-methylthioadenosine/S-adenosylhomocysteine deaminase: GM418_23450.
* Succinate semialdehyde <=> 2,4-Dihydroxyhept-2-enedioate. Succinate semialdehyde + Pyruvate <=> 2,4-Dihydroxyhept-2-enedioate (R01647, EC 4.1.2.52). Catalysed by 4-hydroxy-2-oxoheptanedioate aldolase: GM418_30495.
* 4-Hydroxybutanoic acid <=> 4-Hydroxybutyryl-CoA. 4-Hydroxybutanoic acid + Acetyl-CoA <=> 4-Hydroxybutyryl-CoA + Acetate (R05336, EC 2.8.3.-). Catalysed by 4-hydroxybutyrate CoA-transferase: GM418_02690.
* (S)-Methylmalonate semialdehyde <=> Propanoyl-CoA. (S)-Methylmalonate semialdehyde + CoA + NAD+ <=> Propanoyl-CoA + CO2 + NADH + H+ (R00935, EC 1.2.1.27). Catalysed by malonate-semialdehyde dehydrogenase (acetylating) / methylmalonate-semialdehyde dehydrogenase: mmsA.
* (S)-Methylmalonate semialdehyde <=> Methylmalonate. (S)-Methylmalonate semialdehyde + NAD+ + H2O <=> Methylmalonate + NADH + H+ (R03869, EC 1.2.1.3). Catalysed by aldehyde dehydrogenase (NAD+): GM418_12005.
* D-Phenylalanine <=> Phenylpyruvate. D-Phenylalanine + H2O + Quinone <=> Phenylpyruvate + Ammonia + Hydroquinone (R01374, EC 1.4.5.1). Catalysed by D-amino-acid dehydrogenase: GM418_07480.
* D-Phenylalanine <=> Phenylpyruvate. D-Phenylalanine + 2-Oxoglutarate <=> Phenylpyruvate + D-Glutamate (R01582, EC 2.6.1.21). Catalysed by D-alanine transaminase: dat.
* 2-Phenylacetamide <=> Phenylacetic acid. 2-Phenylacetamide + H2O <=> Phenylacetic acid + Ammonia (R02540, EC 3.5.1.4). Catalysed by amidase: GM418_12670.
* L-Phenylalanine <=> 2-Phenylacetamide. L-Phenylalanine + Oxygen <=> 2-Phenylacetamide + CO2 (R00698, EC 1.11.1.21). Catalysed by catalase-peroxidase: katG (GM418_01230).
* L-Phenylalanine <=> Phenethylamine. L-Phenylalanine <=> Phenethylamine + CO2 (R00699, EC 4.1.1.28). Catalysed by aromatic-L-amino-acid/L-tryptophan decarboxylase: GM418_16915.
* Mandelonitrile <=> Prunasin. Prunasin + H2O <=> Mandelonitrile + D-Glucose (R02558, EC 3.2.1.21). Catalysed by beta-glucosidase: GM418_03535, GM418_10470, GM418_10475, GM418_19250, GM418_26405.
* Prunasin <=> Amygdalin. Prunasin + D-Glucose <=> Amygdalin + H2O (R02985, EC 3.2.1.21). Catalysed by beta-glucosidase: GM418_03535, GM418_10470, GM418_10475, GM418_19250, GM418_26405.
* Isoquercitrin <=> Rutin. Rutin + H2O <=> Isoquercitrin + beta-L-Rhamnose (R13063, EC 3.2.1.40). Catalysed by alpha-L-rhamnosidase: GM418_02150, GM418_02260, GM418_02750, GM418_03610, GM418_03655, GM418_03680, GM418_06625, GM418_07415, GM418_07420, GM418_07425, GM418_10290, GM418_16820, GM418_18705, GM418_24210, GM418_26090.
* Quercetin <=> Isoquercitrin. Isoquercitrin + H2O <=> Quercetin + beta-D-Glucose (R13065, EC 3.2.1.21). Catalysed by beta-glucosidase: GM418_03535, GM418_10470, GM418_10475, GM418_19250, GM418_26405.
* 4-Coumaryl alcohol <=> p-Hydroxyphenyl lignin (R04007, EC 1.11.1.21). Catalysed by catalase-peroxidase: katG.
* Coniferyl alcohol <=> Guaiacyl lignin (R02596, EC 1.11.1.21). Catalysed by catalase-peroxidase: katG.
* Sinapyl alcohol <=> Syringyl lignin (R03919, EC 1.11.1.21). Catalysed by catalase-peroxidase: katG.
* Itaconate <=> Itaconyl-CoA. ATP + Itaconate + CoA <=> ADP + Orthophosphate + Itaconyl-CoA (R02404, EC 6.2.1.5). Catalysed by succinyl-CoA synthetase alpha subunit: sucD; succinyl-CoA synthetase beta subunit: sucC.
* Glycerone phosphate <=> Methylglyoxal. Glycerone phosphate <=> Methylglyoxal + Orthophosphate (R01016, EC 4.2.3.3). Catalysed by methylglyoxal synthase: GM418_14720.
* 2-Deoxy-5-keto-D-gluconic acid 6-phosphate <=> 2-Deoxy-5-keto-D-gluconic acid. 2-Deoxy-5-keto-D-gluconic acid + ATP <=> 2-Deoxy-5-keto-D-gluconic acid 6-phosphate + ADP (R05661, EC 2.7.1.92). Catalysed by 5-dehydro-2-deoxygluconokinase: iolC (GM418_10390).
* D-Fructose 6-phosphate <=> D-Fructose 1,6-bisphosphate. Diphosphate + D-Fructose 6-phosphate <=> Orthophosphate + D-Fructose 1,6-bisphosphate (R00764, EC 2.7.1.90). Catalysed by diphosphate-dependent phosphofructokinase: GM418_18185; ATP-dependent phosphofructokinase / diphosphate-dependent phosphofructokinase: GM418_16145.
* D-Ribulose 5-phosphate <=> D-Ribulose. ATP + D-Ribulose <=> ADP + D-Ribulose 5-phosphate (R01526, EC 2.7.1.16). Catalysed by L-ribulokinase: GM418_02035, GM418_02415.
* GTP <=> Guanosine 3'-diphosphate 5'-triphosphate. ATP + GTP <=> AMP + Guanosine 3'-diphosphate 5'-triphosphate (R00429, EC 2.7.6.5). Catalysed by GTP diphosphokinase / guanosine-3',5'-bis(diphosphate) 3'-diphosphatase: GM418_01160, GM418_05420; GTP pyrophosphokinase: GM418_21435, GM418_23280.
* Guanosine 3'-diphosphate 5'-triphosphate <=> Guanosine 3',5'-bis(diphosphate). Guanosine 3'-diphosphate 5'-triphosphate + H2O <=> Guanosine 3',5'-bis(diphosphate) + Orthophosphate (R03409, EC 3.6.1.11, 3.6.1.40). Catalysed by exopolyphosphatase / guanosine-5'-triphosphate,3'-diphosphate pyrophosphatase: GM418_05975.
* Guanosine 3',5'-bis(diphosphate) <=> GDP. Guanosine 3',5'-bis(diphosphate) + H2O <=> GDP + Diphosphate (R00336, EC 3.1.7.2). Catalysed by GTP diphosphokinase / guanosine-3',5'-bis(diphosphate) 3'-diphosphatase: GM418_01160, GM418_05420.
* GDP <=> GTP. GTP + Pyruvate <=> GDP + Phosphoenolpyruvate (R00430, EC 2.7.1.40). Catalysed by pyruvate kinase: GM418_10345, pyk.
* GTP <=> 3',5'-Cyclic GMP. GTP <=> 3',5'-Cyclic GMP + Diphosphate (R00434, EC 4.6.1.1). Catalysed by adenylate cyclase: GM418_01600, GM418_10325.
* Guanine <=> GMP. GMP + Diphosphate <=> Guanine + 5-Phospho-alpha-D-ribose 1-diphosphate (R01229, EC 2.4.2.8). Catalysed by hypoxanthine phosphoribosyltransferase: hpt (GM418_16005).
* Xanthine <=> Xanthosine 5'-phosphate. Xanthosine 5'-phosphate + Diphosphate <=> Xanthine + 5-Phospho-alpha-D-ribose 1-diphosphate (R02142, EC 2.4.2.8). Catalysed by hypoxanthine phosphoribosyltransferase: hpt.
* Xanthosine 5'-phosphate <=> Xanthosine. Xanthosine 5'-phosphate + H2O <=> Xanthosine + Orthophosphate (R02719, EC 3.1.3.5). Catalysed by 5'-nucleotidase: GM418_31070; 5'-nucleotidase: GM418_15220; 5'/3'-nucleotidase: surE.
* Xanthosine <=> Xanthine. Xanthosine + Orthophosphate <=> Xanthine + alpha-D-Ribose 1-phosphate (R02297, EC 2.4.2.1). Catalysed by purine-nucleoside phosphorylase: GM418_14985.
* dGTP <=> dGMP. dGTP + H2O <=> dGMP + Diphosphate (R01855, EC 3.6.1.-). Catalysed by XTP/dITP diphosphohydrolase: GM418_11840.
* dGTP <=> Deoxyguanosine. dGTP + H2O <=> Deoxyguanosine + Triphosphate (R01856, EC 3.1.5.1). Catalysed by dGTPase: GM418_14690.
* Deoxyguanosine <=> dGMP. dGMP + H2O <=> Deoxyguanosine + Orthophosphate (R01968, EC 3.1.3.5). Catalysed by 5'-nucleotidase: GM418_31070; 5'-nucleotidase: GM418_15220; 5'/3'-nucleotidase: surE.
* Deoxyguanosine <=> Guanine. Deoxyguanosine + Orthophosphate <=> Guanine + 2-Deoxy-D-ribose 1-phosphate (R01969, EC 2.4.2.1). Catalysed by purine-nucleoside phosphorylase: GM418_14985.
* GTP <=> dGTP. GTP + Formate <=> dGTP + CO2 + H2O (R11633, EC 1.1.98.6). Catalysed by ribonucleoside-triphosphate reductase (formate): nrdD (GM418_22310).
* Dihydrofolate <=> Folate. Dihydrofolate + NAD+ <=> Folate + NADH + H+ (R02235, EC 1.5.1.3). Catalysed by dihydrofolate reductase: GM418_09500.
* Folate <=> Tetrahydrofolate. Tetrahydrofolate + 2 NAD+ <=> Folate + 2 NADH + 2 H+ (R00937, EC 1.5.1.3). Catalysed by dihydrofolate reductase: GM418_09500.
* Tetrahydrofolate <=> 10-Formyltetrahydrofolate. 10-Formyltetrahydrofolate + H2O <=> Formate + Tetrahydrofolate (R00944, EC 3.5.1.10). Catalysed by formyltetrahydrofolate deformylase: purU (GM418_24010).
* Tetrahydrofolate <=> Folinic acid. Folinic acid + L-Glutamate <=> Tetrahydrofolate + N-Formyl-L-glutamate (R03189, EC 2.1.2.5). Catalysed by glutamate formiminotransferase / formiminotetrahydrofolate cyclodeaminase: ftcD.
* 5,10-Methenyltetrahydrofolate <=> 5-Formiminotetrahydrofolate. 5-Formiminotetrahydrofolate + H+ <=> 5,10-Methenyltetrahydrofolate + Ammonia (R02302, EC 4.3.1.4). Catalysed by glutamate formiminotransferase / formiminotetrahydrofolate cyclodeaminase: ftcD.
* Tetrahydrofolate <=> 10-Formyltetrahydrofolate. L-Methionyl-tRNA + 10-Formyltetrahydrofolate <=> Tetrahydrofolate + N-Formylmethionyl-tRNA (R03940, EC 2.1.2.9). Catalysed by methionyl-tRNA formyltransferase: GM418_22150.
* Tetrahydrofolate <=> 5,10-Methenyltetrahydrofolate. 5'-Phosphoribosylglycinamide + 5,10-Methenyltetrahydrofolate + H2O <=> 5'-Phosphoribosyl-N-formylglycinamide + Tetrahydrofolate (R04326, EC 2.1.2.2). Catalysed by phosphoribosylglycinamide formyltransferase 1: GM418_07135.
* Folate <=> Tetrahydrofolate. Tetrahydrofolate + 2 NADP+ <=> Folate + 2 NADPH + 2 H+ (R00940, EC 1.5.1.3). Catalysed by dihydrofolate reductase: GM418_09500.
* Dihydrofolate <=> Folate. Dihydrofolate + NADP+ <=> Folate + NADPH + H+ (R02236, EC 1.5.1.3). Catalysed by dihydrofolate reductase: GM418_09500.
* L-Methionine <=> Methanethiol. O-Acetyl-L-homoserine + Methanethiol <=> L-Methionine + Acetate (R00651, EC 2.5.1.49). Catalysed by O-acetylhomoserine (thiol)-lyase: GM418_07805, GM418_27945.
* Hydrogen sulfide <=> Thiosulfate. Thiosulfate + Menaquinol <=> Sulfite + Hydrogen sulfide + Menaquinone (R10149, EC 1.8.5.5). Catalysed by thiosulfate reductase / polysulfide reductase chain A: GM418_06250.
* AMP <=> Adenine. AMP + H2O <=> Adenine + D-Ribose 5-phosphate (R00182, EC 3.2.2.4). Catalysed by AMP nucleosidase: GM418_17540.
* Adenosine <=> Adenine. Adenosine + Orthophosphate <=> Adenine + alpha-D-Ribose 1-phosphate (R01561, EC 2.4.2.1). Catalysed by purine-nucleoside phosphorylase: GM418_14985; purine-nucleoside/S-methyl-5'-thioadenosine phosphorylase / adenosine deaminase: pgeF.
* AMP <=> Adenine. AMP + Diphosphate <=> Adenine + 5-Phospho-alpha-D-ribose 1-diphosphate (R00190, EC 2.4.2.7). Catalysed by adenine phosphoribosyltransferase: GM418_11395.
* ATP <=> 3',5'-Cyclic AMP. ATP <=> 3',5'-Cyclic AMP + Diphosphate (R00089, EC 4.6.1.1). Catalysed by adenylate cyclase: GM418_01600, GM418_10325.
* 3',5'-Cyclic AMP <=> AMP. 3',5'-Cyclic AMP + H2O <=> AMP (R00191, EC 3.1.4.53). Catalysed by 3',5'-cyclic-AMP phosphodiesterase: GM418_00405.
* dATP <=> dADP. dATP + Pyruvate <=> dADP + Phosphoenolpyruvate (R01138, EC 2.7.1.40). Catalysed by pyruvate kinase: GM418_10345, pyk.
* dADP <=> dAMP. ATP + dAMP <=> ADP + dADP (R01547, EC 2.7.4.3). Catalysed by adenylate kinase: GM418_16000.
* dAMP <=> Deoxyadenosine. dAMP + H2O <=> Deoxyadenosine + Orthophosphate (R02088, EC 3.1.3.5). Catalysed by 5'-nucleotidase: GM418_31070; 5'-nucleotidase: GM418_15220; 5'/3'-nucleotidase: surE.
* Deoxyadenosine <=> Adenine. Deoxyadenosine + Orthophosphate <=> Adenine + 2-Deoxy-D-ribose 1-phosphate (R02557, EC 2.4.2.1). Catalysed by purine-nucleoside phosphorylase: GM418_14985.
* dAMP <=> Deoxyadenosine. ATP + Deoxyadenosine <=> ADP + dAMP (R02089, EC 2.7.1.76). Catalysed by deoxyadenosine/deoxycytidine kinase: GM418_09885.
* ATP <=> dATP. ATP + Formate <=> dATP + CO2 + H2O (R11634, EC 1.1.98.6). Catalysed by ribonucleoside-triphosphate reductase (formate): nrdD.
* Methanethiol <=> Dimethyl sulfide. S-Adenosyl-L-methionine + Methanethiol <=> S-Adenosyl-L-homocysteine + Dimethyl sulfide (R11546, EC 2.1.1.334). Catalysed by methanethiol S-methyltransferase: GM418_19870.
* L-Methionine <=> Methanethiol. L-Methionine + H2O <=> Methanethiol + Ammonia + 2-Oxobutanoate (R00654, EC 4.4.1.11). Catalysed by methionine-gamma-lyase: GM418_30955.
* L-Methionine <=> L-Methionine S-oxide. L-Methionine + Thioredoxin disulfide + H2O <=> L-Methionine S-oxide + Thioredoxin (R02025, EC 1.8.4.14). Catalysed by L-methionine (R)-S-oxide reductase: GM418_17895.
* Cob(I)yrinate a,c diamide <=> Adenosyl cobyrinate a,c diamide. Cob(I)yrinate a,c diamide + ATP <=> Adenosyl cobyrinate a,c diamide + Triphosphate (R05220, EC 2.5.1.17). Catalysed by cob(I)alamin adenosyltransferase: GM418_26380.
* 1-(5'-Phosphoribosyl)-5-amino-4-imidazolecarboxamide <=> 5-Amino-4-imidazolecarboxyamide. 1-(5'-Phosphoribosyl)-5-amino-4-imidazolecarboxamide + Diphosphate <=> 5-Amino-4-imidazolecarboxyamide + 5-Phospho-alpha-D-ribose 1-diphosphate (R04378, EC 2.4.2.7). Catalysed by adenine phosphoribosyltransferase: GM418_11395.
* Hypoxanthine <=> Deoxyinosine. Deoxyinosine + Orthophosphate <=> Hypoxanthine + 2-Deoxy-D-ribose 1-phosphate (R02748, EC 2.4.2.1). Catalysed by purine-nucleoside phosphorylase: GM418_14985.
* IMP <=> Hypoxanthine. IMP + Diphosphate <=> Hypoxanthine + 5-Phospho-alpha-D-ribose 1-diphosphate (R01132, EC 2.4.2.8). Catalysed by hypoxanthine phosphoribosyltransferase: hpt.
* Dimethylallyl diphosphate <=> tRNA containing 6-isopentenyladenosine. Dimethylallyl diphosphate + tRNA adenine <=> Diphosphate + tRNA containing 6-isopentenyladenosine (R01122, EC 2.5.1.75). Catalysed by tRNA dimethylallyltransferase: miaA (GM418_05400), miaA (GM418_22550).
* 3-Methyl-2-oxobutanoic acid <=> [Dihydrolipoyllysine-residue (2-methylpropanoyl)transferase] S-(2-methylpropanoyl)dihydrolipoyllysine. 3-Methyl-2-oxobutanoic acid + Enzyme N6-(lipoyl)lysine <=> [Dihydrolipoyllysine-residue (2-methylpropanoyl)transferase] S-(2-methylpropanoyl)dihydrolipoyllysine + CO2 (R01701, EC 1.2.4.4). Catalysed by 2-oxoisovalerate dehydrogenase E1 component: GM418_16790, GM418_26605.
* 2-Oxobutanoate <=> 2-(alpha-Hydroxypropyl)thiamine diphosphate. 2-Oxobutanoate + Thiamin diphosphate <=> 2-(alpha-Hydroxypropyl)thiamine diphosphate + CO2 (R10996, EC 1.2.4.4). Catalysed by 2-oxoisovalerate dehydrogenase E1 component: GM418_16790, GM418_26605.
* 2-(alpha-Hydroxypropyl)thiamine diphosphate <=> Enzyme N6-(S-propyldihydrolipoyl)lysine. 2-(alpha-Hydroxypropyl)thiamine diphosphate + Enzyme N6-(lipoyl)lysine <=> Enzyme N6-(S-propyldihydrolipoyl)lysine + Thiamin diphosphate (R10997, EC 1.2.4.4). Catalysed by 2-oxoisovalerate dehydrogenase E1 component: GM418_16790, GM418_26605.
* (S)-3-Methyl-2-oxopentanoic acid <=> [Dihydrolipoyllysine-residue (2-methylpropanoyl)transferase] S-(2-methylbutanoyl)dihydrolipoyllysine. (S)-3-Methyl-2-oxopentanoic acid + Enzyme N6-(lipoyl)lysine <=> [Dihydrolipoyllysine-residue (2-methylpropanoyl)transferase] S-(2-methylbutanoyl)dihydrolipoyllysine + CO2 (R04225, EC 1.2.4.4). Catalysed by 2-oxoisovalerate dehydrogenase E1 component: GM418_16790, GM418_26605.
* alpha-D-Glucose <=> D-Fructose (R00878, EC 5.3.1.5). Catalysed by xylose isomerase: xylA (GM418_16860).
* D-Fructose <=> D-Fructose 6-phosphate. ATP + D-Fructose <=> ADP + D-Fructose 6-phosphate (R00760, EC 2.7.1.1, 2.7.1.4). Catalysed by hexokinase: GM418_07580; fructokinase: GM418_06300, GM418_15900.
* D-Fructose 1-phosphate <=> Glycerone phosphate. D-Fructose 1-phosphate <=> Glycerone phosphate + D-Glyceraldehyde (R02568, EC 4.1.2.13). Catalysed by fructose-bisphosphate aldolase, class II: fbaA, GM418_09630, GM418_10400; fructose-bisphosphate aldolase, class I: GM418_19685, GM418_29135.
* alpha-D-Glucose <=> beta-D-Glucose (R01602, EC 5.1.3.3). Catalysed by aldose 1-epimerase: GM418_15200, GM418_21710, GM418_23400, GM418_26825, GM418_28945.
* beta-D-Glucose <=> beta-D-Glucose 6-phosphate. ATP + beta-D-Glucose <=> ADP + beta-D-Glucose 6-phosphate (R01600, EC 2.7.1.1, 2.7.1.2). Catalysed by hexokinase: GM418_07580; glucokinase: GM418_00720, GM418_09140, GM418_24950, GM418_26150.
* alpha-D-Glucose <=> Dextrin. Dextrin + H2O <=> D-Glucose + Dextrin (R01791, EC 3.2.1.3). Catalysed by glucan 1,4-alpha-glucosidase: GM418_18735.
* CTP <=> CMP. CTP + H2O <=> CMP + Diphosphate (R00515, EC 3.6.1.-). Catalysed by nucleoside triphosphate pyrophosphatase: maf (GM418_20440).
* CMP <=> Cytidine. CMP + H2O <=> Cytidine + Orthophosphate (R00511, EC 3.1.3.5). Catalysed by 5'-nucleotidase: GM418_31070; 5'-nucleotidase: GM418_15220; 5'/3'-nucleotidase: surE.
* Cytidine <=> Uridine. Cytidine + H2O <=> Uridine + Ammonia (R01878, EC 3.5.4.5). Catalysed by cytidine deaminase: GM418_22175.
* CMP <=> Cytidine. ATP + Cytidine <=> ADP + CMP (R00513, EC 2.7.1.48). Catalysed by uridine kinase: GM418_01365, GM418_06555.
* CMP <=> Cytidine. UTP + Cytidine <=> UDP + CMP (R00516). Catalysed by uridine kinase: GM418_01365, GM418_06555.
* CMP <=> Cytidine. GTP + Cytidine <=> GDP + CMP (R00517, EC 2.7.1.48). Catalysed by uridine kinase: GM418_01365, GM418_06555.
* CMP <=> Cytidine. dATP + Cytidine <=> dADP + CMP (R01548). Catalysed by uridine kinase: GM418_01365, GM418_06555.
* CMP <=> Cytidine. dGTP + Cytidine <=> dGDP + CMP (R02091). Catalysed by uridine kinase: GM418_01365, GM418_06555.
* CMP <=> Cytidine. dCTP + Cytidine <=> dCDP + CMP (R02371). Catalysed by uridine kinase: GM418_01365, GM418_06555.
* CMP <=> Cytidine. dUTP + Cytidine <=> dUDP + CMP (R02372). Catalysed by uridine kinase: GM418_01365, GM418_06555.
* CDP <=> CMP. ATP + CMP <=> ADP + CDP (R00512, EC 2.7.4.25). Catalysed by CMP/dCMP kinase: GM418_06395.
* dCTP <=> dUTP. dCTP + H2O <=> dUTP + Ammonia (R02325, EC 3.5.4.13). Catalysed by dCTP deaminase: GM418_10040.
* dUMP <=> dCMP. dCMP + H2O <=> dUMP + Ammonia (R01663, EC 3.5.4.12). Catalysed by dCMP deaminase: GM418_11910.
* dUTP <=> UTP. UTP + Formate <=> dUTP + CO2 + H2O (R11635, EC 1.1.98.6). Catalysed by ribonucleoside-triphosphate reductase (formate): nrdD.
* CTP <=> dCTP. CTP + Formate <=> dCTP + CO2 + H2O (R11636, EC 1.1.98.6). Catalysed by ribonucleoside-triphosphate reductase (formate): nrdD.
* L-Lysine <=> (3S)-3,6-Diaminohexanoate (R00461, EC 5.4.3.2). Catalysed by lysine 2,3-aminomutase: ablA (GM418_06345), GM418_09210.
* Glutaconyl-1-CoA <=> Crotonoyl-CoA. Glutaconyl-1-CoA <=> Crotonoyl-CoA + CO2 (R03028, EC 1.3.8.6, 7.2.4.5). Catalysed by carboxybiotin decarboxylase: GM418_21780, GM418_28165.
* D-Lysine <=> 6-Amino-2-oxohexanoate. D-Lysine + 2-Oxo acid <=> 6-Amino-2-oxohexanoate + D-Amino acid (R02851, EC 2.6.1.21). Catalysed by D-alanine transaminase: dat.
* L-Serine <=> Dehydroalanine. L-Serine <=> Dehydroalanine + H2O (R00590, EC 4.3.1.17). Catalysed by L-serine dehydratase: GM418_25030, GM418_26820.
* L-Serine <=> L-Cysteine. L-Serine + Hydrogen sulfide <=> L-Cysteine + H2O (R00891, EC 4.2.1.22). Catalysed by cystathionine beta-synthase: GM418_19910.
* L-Serine <=> 5,10-Methylenetetrahydromethanopterin. L-Serine + 5,6,7,8-Tetrahydromethanopterin <=> 5,10-Methylenetetrahydromethanopterin + Glycine + H2O (R09099, EC 2.1.2.1). Catalysed by glycine hydroxymethyltransferase: GM418_24515.
* D-Glycerate <=> 2-Hydroxy-3-oxopropanoate. D-Glycerate + NAD+ <=> 2-Hydroxy-3-oxopropanoate + NADH + H+ (R01745, EC 1.1.1.60). Catalysed by 2-hydroxy-3-oxopropionate reductase: GM418_18750.
* D-Glycerate <=> 2-Hydroxy-3-oxopropanoate. D-Glycerate + NADP+ <=> 2-Hydroxy-3-oxopropanoate + NADPH + H+ (R01747, EC 1.1.1.60). Catalysed by 2-hydroxy-3-oxopropionate reductase: GM418_18750.
* Chitobiose <=> N-Acetyl-D-glucosamine. Chitobiose + H2O <=> 2 N-Acetyl-D-glucosamine (R00022, EC 3.2.1.52). Catalysed by beta-N-acetylhexosaminidase: GM418_17050; hexosaminidase: GM418_07505, GM418_21520, GM418_27895, GM418_30240.
* Uroporphyrinogen I <=> Coproporphyrinogen I. Uroporphyrinogen I <=> Coproporphyrinogen I + 4 CO2 (R04972, EC 4.1.1.37). Catalysed by uroporphyrinogen decarboxylase: GM418_07250, GM418_11115, GM418_11545, GM418_30485, GM418_31260.
